One subsystem of Path2Models BMID000000140427, a genome-scale metabolic model of Escherichia coli (strain K12 / W3110 / ATCC 27325 / DSM 5911): 2 reactions and 1 gene.
The model assigns no subsystems; reactions are grouped by the KEGG pathway of their KEGG reaction, so a group may be only a fragment of its pathway. Arrows are two-way because the pipeline did not curate directions.

- H2O + 4-Fluoromuconolactone <-> 2 H(+) + maleylacetate + fluoride in the intracellular. 4-fluoromuconolactone lactonohydrolase (EC 3.1.1.45), encoded by Y75_p3348.
- H2O + 5-Fluoromuconolactone <-> 2 H(+) + maleylacetate + fluoride in the intracellular. 5-fluoromuconolactone lactonohydrolase (EC 3.1.1.45), encoded by Y75_p3348.

Subsystem: Fluorobenzoate degradation